superpathway of branched chain amino acid biosynthesis in an organism or community that the file does not name
Subsystem of Model Exported from COBRA Toolbox (duartetorreserick/Genome-scale_metabolic_reconstruction), a genome-scale metabolic model of an organism or community that the file does not name. It holds 13 reactions and 16 genes.
The model file names no subsystems; reactions are grouped by the subsystem or pathway that their identifiers have in BiGG, VMH, KEGG or MetaCyc, so a group may be only a fragment of its pathway.

- H+ + (2S)-2-isopropyl-3-oxosuccinate -> CO2 + 4-methyl-2-oxopentanoate in the cytosol. 2-Oxo-4-methyl-3-carboxypentanoate decarboxylation, no gene assigned.
- L-leucine + 2-oxoglutarate <-> L-glutamate + 4-methyl-2-oxopentanoate in the cytosol. L-Leucine:2-oxoglutarate aminotransferase (EC 2.6.1.42, 2.6.1.6), encoded by G_PHVUL.009G075100 [PHVUL.009G075100] or G_PHVUL.006G093911 [PHVUL.006G093911] or G_PHVUL.002G217500 [PHVUL.002G217500] or G_PHVUL.002G008700 [PHVUL.002G008700] or G_PHVUL.002G217400 [PHVUL.002G217400] or G_PHVUL.002G059200 [PHVUL.002G059200].
- 2-oxoglutarate + L-isoleucine <-> L-glutamate + (S)-3-methyl-2-oxopentanoate in the cytosol. L-Isoleucine:2-oxoglutarate aminotransferase (EC 2.6.1.42), no gene assigned.
- H+ + 2 pyruvate -> CO2 + (S)-2-acetolactate in the cytosol. (S)-2-acetolactate pyruvate-lyase (carboxylating) (EC 2.2.1.6), encoded by G_PHVUL.009G166100 [PHVUL.009G166100] or G_PHVUL.009G222201 [PHVUL.009G222201] or G_PHVUL.006G187400 [PHVUL.006G187400] or G_PHVUL.002G248000 [PHVUL.002G248000].
- H+ + NADPH + (S)-2-acetolactate -> NADP+ + (2R)-2,3-dihydroxy-3-methylbutanoate in the cytosol. (R)-2,3-Dihydroxy-3-methylbutanoate:NADP+ oxidoreductase (isomerizing) (EC 1.1.1.86), encoded by G_PHVUL.005G095900 [PHVUL.005G095900] or G_PHVUL.011G134200 [PHVUL.011G134200].
- (2R)-2,3-dihydroxy-3-methylbutanoate -> H2O + 3-methyl-2-oxobutanoate in the cytosol. (R)-2,3-Dihydroxy-3-methylbutanoate hydro-lyase (EC 4.2.1.9), encoded by G_PHVUL.006G152700 [PHVUL.006G152700].
- L-threonine -> H+ + H2O + (2Z)-2-aminobut-2-enoate in the cytosol. RXN-15122, encoded by G_PHVUL.007G225400 [PHVUL.007G225400].
- (2Z)-2-aminobut-2-enoate -> 2-iminobutanoate in the cytosol. RXN-15121, no gene assigned.
- H+ + H2O + 2-iminobutanoate -> ammonium + 2-oxobutanoate in the cytosol. RXN-15123 (EC 3.5.99.10), no gene assigned.
- H+ + pyruvate + 2-oxobutanoate -> CO2 + (S)-2-aceto-2-hydroxybutanoate in the cytosol. 2-aceto-2-hydroxybutanoate synthase (EC 2.2.1.6), no gene assigned.
- H+ + NADPH + (S)-2-aceto-2-hydroxybutanoate -> NADP+ + (R)-2,3-dihydroxy-3-methylpentanoate in the cytosol. ketol-acid reductoisomerase (2-Acetolactate) (EC 1.1.1.86), no gene assigned.
- (R)-2,3-dihydroxy-3-methylpentanoate -> H2O + (S)-3-methyl-2-oxopentanoate in the cytosol. (R)-2,3-Dihydroxy-3-methylpentanoate hydro-lyase (EC 4.2.1.9), no gene assigned.
- (2R,3S)-3-isopropylmalate <-> H2O + 2-isopropylmaleate in the cytosol. 3-Isopropylmalate hydro-lyase, encoded by G_PHVUL.010G153800 [PHVUL.010G153800] or G_PHVUL.007G232000 [PHVUL.007G232000].